One subsystem of iVnat (biosustain/iVnat), a genome-scale metabolic model of an organism or community that the file does not name: 3 reactions and 10 genes.
The model file names no subsystems; reactions are grouped by the subsystem or pathway that their identifiers have in BiGG, VMH, KEGG or MetaCyc, so a group may be only a fragment of its pathway.

- 4 Hydroxy 5 phenyltetrahydro 1 3 oxazin 2 one + NAD <-> NADH + H plus + 5 Phenyl 1 3 oxazinane 2 4 dione in the cytosol_0. 4-hydroxy-5-phenyltetrahydro-1,3-oxazin-2-one:NAD+ oxidoreductase (EC 1.1.1.1), encoded by PN96_RS04850 or PN96_RS22700 or PN96_RS22450 or PN96_RS17945_CDS_1 or PN96_RS04800 or PN96_RS04850_CDS_1 or PN96_RS03235 or PN96_RS22825 or PN96_RS07500_CDS_1 or PN96_RS22700_CDS_1.
- NADH + H plus + Aldophosphamide <-> Alcophosphamide + NAD in the cytosol_0. alcophosphamide:NAD+ oxidoreductase (EC 1.1.1.1), encoded by PN96_RS03235 or PN96_RS22825 or PN96_RS07500_CDS_1 or PN96_RS22700_CDS_1 or PN96_RS22700 or PN96_RS04850 or PN96_RS22450 or PN96_RS17945_CDS_1 or PN96_RS04800 or PN96_RS04850_CDS_1.
- 2 Phenyl 1 3 propanediol monocarbamate + NAD <-> NADH + H plus + 3 Carbamoyl 2 phenylpropionaldehyde in the cytosol_0. 2-phenyl-1,3-propanediol monocarbamate:NAD+ oxidoreductase (EC 1.1.1.1), encoded by PN96_RS22700_CDS_1 or PN96_RS07500_CDS_1 or PN96_RS22825 or PN96_RS03235 or PN96_RS04850_CDS_1 or PN96_RS04800 or PN96_RS22450 or PN96_RS17945_CDS_1 or PN96_RS04850 or PN96_RS22700.

Subsystem: Drug metabolism - cytochrome P450